One subsystem of Path2Models BMID000000140648, a genome-scale metabolic model of Rickettsia amblyommii (strain GAT-30V): 13 reactions and 9 genes.
The model assigns no subsystems; reactions are grouped by the KEGG pathway of their KEGG reaction, so a group may be only a fragment of its pathway. Arrows are two-way because the pipeline did not curate directions.

- H(+) + UDP-N-acetylmuramoyl-L-alanyl-D-glutamyl-6-carboxy-L-lysyl-D-alanyl-D-alanine + ADP + phosphate <-> UDP-N-acetylmuramoyl-L-alanyl-D-gamma-glutamyl-meso-2,6-diaminoheptanedioate(4-) + ATP + D-alanyl-D-alanine in the intracellular. UDP-N-acetylmuramoyl-L-alanyl-D-glutamyl-meso-2,6-diaminoheptanedioate:D-alanyl-D-alanine ligase(ADP-forming) (EC 6.3.2.10, 6.3.2.15), encoded by MCE_06080.
- H(+) + D-alanyl-D-alanine + ADP + phosphate <-> 2 D-alanine zwitterion + ATP in the intracellular. D-alanine:D-alanine ligase (ADP-forming) (EC 6.3.2.4), encoded by MCE_02370.
- H(+) + ADP + UDP-N-acetyl-alpha-D-muramoyl-L-alanyl-gamma-D-glutamyl-L-lysyl-D-alanyl-D-alanine + phosphate <-> ATP + D-alanyl-D-alanine + UDP-N-acetylmuramoyl-L-alanyl-D-gamma-glutamyl-L-lysine(3-) in the intracellular. UDP-N-acetylmuramoyl-L-alanyl-D-glutamyl-L-lysine:alanyl-D-alanine ligase (ADP-forming) (EC 6.3.2.10), encoded by MCE_06080.
- H(+) + UDP-N-acetylmuramoyl-L-alanyl-D-gamma-glutamyl-meso-2,6-diaminoheptanedioate(4-) + ADP + phosphate <-> ATP + meso-2,6-diaminopimelic acid dizwitterion + UDP-N-acetylmuramoyl-L-alanyl-D-glutamate(4-) in the intracellular. UDP-N-acetylmuramoyl-L-alanyl-D-glutamate:(L)-meso-2,6-diaminoheptanedioate gamma-ligase (ADP-forming) (EC 6.3.2.13), encoded by MCE_06085.
- H(+) + ADP + phosphate + UDP-N-acetylmuramoyl-L-alanyl-D-glutamate(4-) <-> UDP-N-acetylmuramoyl-L-alaninate(3-) + ATP + D-glutamate in the intracellular. UDP-N-acetylmuramoyl-L-alanine:D-glutamate ligase(ADP-forming) (EC 6.3.2.9), encoded by MCE_03705.
- H(+) + UDP-N-acetylmuramoyl-L-alaninate(3-) + ADP + phosphate <-> ATP + L-alanine zwitterion + UDP-N-acetyl-alpha-D-muramate in the intracellular. UDP-N-acetylmuramate:L-alanine ligase (ADP-forming) (EC 6.3.2.8), encoded by MCE_02360.
- H(+) + NADH(2-) + UDP-N-acetyl-3-O-(1-carboxylatovinyl)-alpha-D-glucosamine <-> UDP-N-acetyl-alpha-D-muramate + NAD(+) in the intracellular. UDP-N-acetylmuramate:NADP+ oxidoreductase (EC 1.1.1.158), encoded by MCE_02365.
- H(+) + UDP-N-acetyl-3-O-(1-carboxylatovinyl)-alpha-D-glucosamine + NADPH <-> NADP(+) + UDP-N-acetyl-alpha-D-muramate in the intracellular. UDP-N-acetylmuramate:NADP+ oxidoreductase (EC 1.1.1.158), encoded by MCE_02365.
- H(+) + undecaprenyldiphosphonato-N-acetyl-(N-acetylglucosaminyl)muramoyl-L-alanyl-gamma-D-glutamyl-L-lysyl-D-alanyl-D-alanine + UDP <-> undecaprenyldiphosphonato-N-acetylmuramoyl-L-alanyl-D-gamma-glutamyl-L-lysyl-D-alanyl-D-alanine + UDP-N-acetyl-alpha-D-glucosamine(2-) in the intracellular. UDP-N-acetyl-D-glucosamine:N-acetyl-alpha-D-muramyl(oyl-L-Ala-gamma-D-Glu-L-Lys-D-Ala-D-Ala)-diphosphoundecaprenol 4-beta-N-acetylglucosaminlytransferase (EC 2.4.1.227), encoded by MCE_03715.
- undecaprenyldiphosphonato-N-acetylmuramoyl-L-alanyl-D-gamma-glutamyl-L-lysyl-D-alanyl-D-alanine + UMP(2-) <-> UDP-N-acetyl-alpha-D-muramoyl-L-alanyl-gamma-D-glutamyl-L-lysyl-D-alanyl-D-alanine + ditrans,octacis-undecaprenyl phosphate in the intracellular. UDPMurAc(oyl-L-Ala-D-gamma-Glu-L-Lys-D-Ala-D-Ala):undecaprenyl-phosphate phospho-N-acetylmuramoyl-pentapeptide-transferase (EC 2.7.8.13), encoded by MCE_06075.
- UDP-N-acetylmuramoyl-L-alanyl-D-glutamyl-6-carboxy-L-lysyl-D-alanyl-D-alanine + ditrans,octacis-undecaprenyl phosphate <-> N-acetylmuramoyl-L-alanyl-D-glutamyl-meso-2,6-diaminopimelyl-D-alanyl-D-alanine-diphosphoundecaprenol + UMP(2-) in the intracellular. UDP-N-acetylmuramoyl-L-alanyl-gamma-D-glutamyl-meso-2,6-diaminopimeloyl-D-alanyl-D-alanine:undecaprenyl-phosphate phospho-N-acetylmuramoyl-pentapeptide-transferase (EC 2.7.8.13), encoded by MCE_06075.
- H(+) + N-acetylmuramoyl-L-alanyl-D-glutamyl-meso-2,6-diaminopimelyl-D-alanyl-D-alanine-diphosphoundecaprenyl-N-acetylglucosamine + UDP <-> N-acetylmuramoyl-L-alanyl-D-glutamyl-meso-2,6-diaminopimelyl-D-alanyl-D-alanine-diphosphoundecaprenol + UDP-N-acetyl-alpha-D-glucosamine(2-) in the intracellular. UDP-N-acetyl-D-glucosamine:undecaprenyl-diphospho-N-acetylmuramoyl-L-alanyl-gamma-D-glutamyl-meso-2,6-diaminopimeloyl-D-alanyl-D-alanine 4-beta-N-acetylglucosaminlytransferase (EC 2.4.1.227), encoded by MCE_03715.
- UDP-N-acetyl-alpha-D-glucosamine(2-) + phosphoenolpyruvate <-> UDP-N-acetyl-3-O-(1-carboxylatovinyl)-alpha-D-glucosamine + phosphate in the intracellular. Phosphoenolpyruvate:UDP-N-acetyl-D-glucosamine 1-carboxyvinyl-transferase (EC 2.5.1.7), encoded by MCE_04725.

Genes: MCE_06080, MCE_06085, MCE_02360, MCE_03705, MCE_02370, MCE_04725, MCE_02365, MCE_03715, MCE_06075

Subsystem: Peptidoglycan biosynthesis